Pyrimidine catabolism in Escherichia coli O104 H4 str 11 02913
Subsystem of AGORA2 Escherichia coli O104 H4 str 11 02913, a genome-scale metabolic model of Escherichia coli O104 H4 str 11 02913, version 2.01. It holds 16 reactions and 20 genes.

reaction | equation | compartment | EC | gene rule | PMID
ATP:2-deoxy-5-hydroxymethylcytidine-5-diphosphate phosphotransferase | 2-Deoxy-5-hydroxymethylcytidine-5-diphosphate + ATP <-> 2-Deoxy-5-hydroxymethylcytidine-5-triphosphate + ADP | cytosol | - | WP_000963837.1 | -
Cytosine Deaminase | cytosine + Water + proton -> Ammonium + uracil | cytosol | 3.5.4.1 | BAE57_RS13940 or WP_001295686.1 | -
Pyrimidine-Nucleoside Phosphorylase (Uracil) | hydrogenphosphate + Uridine <-> alpha-D-Ribose 1-phosphate + uracil | cytosol | 2.4.2.2, 2.4.2.3 | WP_000045177.1 or BAE57_RS08635 | -
dCTP aminohydrolase (dUMP-forming) | dCTP + 2 Water -> dUMP + Ammonium + Diphosphate | cytosol | - | WP_000553555.1 or BAE57_RS24760 | -
5-Nucleotidase (dUMP) | dUMP + Water -> Deoxyuridine + hydrogenphosphate | cytosol | 3.1.3.5, 3.1.3.89 | BAE57_RS14660 or BAE57_RS01980 | -
Dihydropyrimidinase (5, 6-Dihydrouracil) | 5,6-dihydrouracil + Water -> N-carbamoyl-beta-alaninate + proton | cytosol | 3.5.2.2 | BAE57_RS18375 or BAE57_RS18350 or BAE57_RS10700 | -
Dihydropyrimidinase (Dihydrothymine) | 5,6-dihydrothymine + Water -> 3-Ureidoisobutyrate + proton | cytosol | 3.5.2.2 | BAE57_RS18375 or BAE57_RS10700 or BAE57_RS18350 | -
DUTP Diphosphatase | dUTP + Water -> dUMP + proton + Diphosphate | cytosol | 3.6.1.-, 3.6.1.23, 3.6.1.9 | (BAE57_RS07290 or WP_000976070.1) or (WP_000892317.1 or BAE57_RS04165 or WP_001305111.1) | -
5-Methylcytosine aminohydrolase | 5-Methylcytosine + Water + proton -> Ammonium + Thymine | cytosol | 3.5.4.1 | BAE57_RS13940 or WP_001295686.1 | -
Thymidine Phosphorylase | hydrogenphosphate + Thymidine <-> 2-Deoxy-D-ribose 1-phosphate + Thymine | cytosol | 2.4.2.2, 2.4.2.4 | BAE57_RS12010 or WP_000477808.1 | -
5-Nucleotidase (UMP) | Water + UMP -> hydrogenphosphate + Uridine | cytosol | 3.1.3.5 | BAE57_RS14660 | -
5-Nucleotidase (dCMP) | dCMP + Water -> Deoxycytidine + hydrogenphosphate | cytosol | 3.1.3.5, 3.1.3.89 | BAE57_RS14660 | -
Deoxycytidine Deaminase | Deoxycytidine + Water + proton -> Deoxyuridine + Ammonium | cytosol | 3.5.4.5 | (WP_000553555.1 or BAE57_RS24760) or BAE57_RS14895 | -
5-Nucleotidase (CMP) | CMP + Water -> Cytidine + hydrogenphosphate | cytosol | 3.1.3.5, 3.1.3.91 | BAE57_RS14660 | -
Cytidine Deaminase | Cytidine + Water + proton -> Ammonium + Uridine | cytosol | 3.5.4.5 | (WP_000553555.1 or BAE57_RS24760) or BAE57_RS14895 | -
5-Nucleotidase (dTMP) | dTMP + Water -> hydrogenphosphate + Thymidine | cytosol | 3.1.3.35, 3.1.3.5, 3.1.3.89 | BAE57_RS14660 | -

Genes: WP_000963837.1, BAE57_RS13940, WP_001295686.1, WP_000553555.1, BAE57_RS24760, BAE57_RS14895, BAE57_RS18375, BAE57_RS18350, BAE57_RS10700, BAE57_RS07290, WP_000976070.1, WP_000892317.1, BAE57_RS04165, WP_001305111.1, BAE57_RS14660, BAE57_RS01980, WP_000045177.1, BAE57_RS08635, BAE57_RS12010, WP_000477808.1